Cardiolipin Biosynthesis CL(15:0/a-21:0/a-21:0/a-21:0) (SMP0222831)

Organism: Homo sapiens
Category: Metabolite Pathway / Metabolic

Description:
Cardiolipin (CL) is an important component of the inner mitochondrial membrane where it constitutes about 20% of the total lipid composition. It is essential for the optimal function of numerous enzymes that are involved in mitochondrial energy metabolism (Wikipedia). Cardiolipin biosynthesis occurs mainly in the mitochondria, but there also exists an alternative synthesis route for CDP-diacylglycerol that takes place in the endoplasmic reticulum. This second route may supplement this pathway. All membrane-localized enzymes are coloured dark green in the image. First, dihydroxyacetone phosphate (or glycerone phosphate) from glycolysis is used by the cytosolic enzyme glycerol-3-phosphate dehydrogenase [NAD(+)] to synthesize sn-glycerol 3-phosphate. Second, the mitochondrial outer membrane enzyme glycerol-3-phosphate acyltransferase esterifies an acyl-group to the sn-1 position of sn-glycerol 3-phosphate to form 1-acyl-sn-glycerol 3-phosphate (lysophosphatidic acid or LPA). Third, the enzyme 1-acyl-sn-glycerol-3-phosphate acyltransferase converts LPA into phosphatidic acid (PA or 1,2-diacyl-sn-glycerol 3-phosphate) by esterifying an acyl-group to the sn-2 position of the glycerol backbone. PA is then transferred to the inner mitochondrial membrane to continue cardiolipin synthesis. Fourth, magnesium-dependent phosphatidate cytidylyltransferase catalyzes the conversion of PA into CDP-diacylglycerol. Fifth, CDP-diacylglycerol--glycerol-3-phosphate 3-phosphatidyltransferase synthesizes phosphatidylglycerophosphate (PGP). Sixth, phosphatidylglycerophosphatase and protein-tyrosine phosphatase dephosphorylates PGP to form phosphatidylglycerol (PG). Last, cardiolipin synthase catalyzes the synthesis of cardiolipin by transferring a phosphatidyl group from a second CDP-diacylglycerol to PG. It requires a divalent metal cation cofactor.

Reactions among these elements:
1. Dihydroxyacetone phosphate + NADH => Glycerol 3-phosphate + NAD; catalyst: Glycerol-3-phosphate dehydrogenase [NAD(+)], cytoplasmic (GPD1)
2. CDP-DG(15:0/15:0) + Glycerol 3-phosphate => PGP(15:0/15:0) + Cytidine monophosphate; catalyst: CDP-diacylglycerol--glycerol-3-phosphate 3-phosphatidyltransferase, mitochondrial

Proteins:
Glycerol-3-phosphate dehydrogenase [NAD(+)], cytoplasmic (GPD1, P21695); 1-Acyl-sn-glycerol-3-phosphate acyltransferase epsilon (AGPAT5, Q9NUQ2); Phosphatidate cytidylyltransferase 2 (CDS2, O95674); CDP-diacylglycerol--glycerol-3-phosphate 3-phosphatidyltransferase, mitochondrial (PGS1, Q32NB8); Phosphatidylglycerophosphatase and protein-tyrosine phosphatase 1 (PTPMT1, Q8WUK0); Cardiolipin synthase (CRLS1, Q9UJA2); Glycerol-3-phosphate acyltransferase

Genes in the diagram:
GPAM

Metabolites:
CDP-DG(15:0/15:0); Coenzyme A; Cytidine monophosphate; Cytidine triphosphate; Dihydroxyacetone phosphate; Glycerol 3-phosphate; Hydrogen Ion; LysoPA(15:0/0:0); NAD; NADH; Oleoyl-CoA; PA(15:0/15:0); PG(16:0/16:0); PGP(15:0/15:0); Phosphate; Pyrophosphate; Tetradecanoyl-CoA ; Water

References:
PMID 16678169, PMID 21173190, PMID 22409430, PMID 18238778, PMID 24549054, PMID 7772607, PMID 14702039, PMID 17974005